A KEGG organism pathway
Organism: Corynebacterium variabile (Prokaryotes > Bacteria > Actinomycetota > Corynebacterium)
Derived from the reference map by orthology, which does not show that the pathway is active here.

[Reaction sequence 1]
(1) Pyruvate => (S)-2-Acetolactate. (S)-2-Acetolactate + CO2 <=> 2 Pyruvate (R00226, EC 2.2.1.6). Catalysed by acetolactate synthase I/II/III large subunit: ilvB (CVAR_1781); acetolactate synthase I/III small subunit: ilvN (CVAR_1780).
(2) (S)-2-Acetolactate <=> 3-Hydroxy-3-methyl-2-oxobutanoic acid (R05071, EC 1.1.1.86). Catalysed by ketol-acid reductoisomerase: ilvC (CVAR_1779).
(3) 3-Hydroxy-3-methyl-2-oxobutanoic acid => (R)-2,3-Dihydroxy-3-methylbutanoate. (R)-2,3-Dihydroxy-3-methylbutanoate + NADP+ <=> 3-Hydroxy-3-methyl-2-oxobutanoic acid + NADPH + H+ (R04440, EC 1.1.1.86). Catalysed by ketol-acid reductoisomerase: ilvC.
  Alternative to steps 2-3: (S)-2-Acetolactate => (R)-2,3-Dihydroxy-3-methylbutanoate. (R)-2,3-Dihydroxy-3-methylbutanoate + NADP+ <=> (S)-2-Acetolactate + NADPH + H+ (R04439, EC 1.1.1.86). Catalysed by ketol-acid reductoisomerase: ilvC.
(4) (R)-2,3-Dihydroxy-3-methylbutanoate => 3-Methyl-2-oxobutanoic acid. (R)-2,3-Dihydroxy-3-methylbutanoate <=> 3-Methyl-2-oxobutanoic acid + H2O (R04441, EC 4.2.1.9). Catalysed by dihydroxy-acid dehydratase: ilvD (CVAR_1784).
(5) 3-Methyl-2-oxobutanoic acid <=> L-Valine. L-Valine + 2-Oxoglutarate <=> 3-Methyl-2-oxobutanoic acid + L-Glutamate (R01214, EC 2.6.1.42). Catalysed by branched-chain amino acid aminotransferase: ilvE (CVAR_1125).
(6) New starting compound: 2-Oxobutanoate => (S)-2-Aceto-2-hydroxybutanoate. Pyruvate + 2-Oxobutanoate <=> (S)-2-Aceto-2-hydroxybutanoate + CO2 (R08648, EC 2.2.1.6). Catalysed by acetolactate synthase I/II/III large subunit: ilvB; acetolactate synthase I/III small subunit: ilvN.
(7) (S)-2-Aceto-2-hydroxybutanoate <=> (R)-3-Hydroxy-3-methyl-2-oxopentanoate (R05069, EC 1.1.1.86). Catalysed by ketol-acid reductoisomerase: ilvC.
(8) (R)-3-Hydroxy-3-methyl-2-oxopentanoate => (R)-2,3-Dihydroxy-3-methylpentanoate. (R)-2,3-Dihydroxy-3-methylpentanoate + NADP+ <=> (R)-3-Hydroxy-3-methyl-2-oxopentanoate + NADPH + H+ (R05068, EC 1.1.1.86). Catalysed by ketol-acid reductoisomerase: ilvC.
(9) (R)-2,3-Dihydroxy-3-methylpentanoate => (S)-3-Methyl-2-oxopentanoic acid. (R)-2,3-Dihydroxy-3-methylpentanoate <=> (S)-3-Methyl-2-oxopentanoic acid + H2O (R05070, EC 4.2.1.9). Catalysed by dihydroxy-acid dehydratase: ilvD.
(10) (S)-3-Methyl-2-oxopentanoic acid <=> L-Isoleucine. L-Isoleucine + 2-Oxoglutarate <=> (S)-3-Methyl-2-oxopentanoic acid + L-Glutamate (R02199, EC 2.6.1.42). Catalysed by branched-chain amino acid aminotransferase: ilvE.

[Reaction sequence 2]
(1) Oxaloacetate + Acetyl-CoA => Citrate. Citrate + CoA <=> Acetyl-CoA + H2O + Oxaloacetate (R00351, EC 2.3.3.1, 2.3.3.5). Catalysed by citrate synthase: gltA (CVAR_0632); 2-methylcitrate synthase: prpC (CVAR_0554).
(2) Citrate => Isocitrate. Citrate <=> cis-Aconitate + H2O (R01325, EC 4.2.1.3). Catalysed by aconitate hydratase: acn (CVAR_1455). Then: Isocitrate <=> cis-Aconitate + H2O (R01900, EC 4.2.1.3). Catalysed by aconitate hydratase: acn. Alternatively: Citrate <=> Isocitrate (R01324, EC 4.2.1.3). Catalysed by aconitate hydratase: acn.
(3) Isocitrate => 2-Oxoglutarate. Isocitrate + NADP+ <=> Oxalosuccinate + NADPH + H+ (R01899, EC 1.1.1.42). Catalysed by isocitrate dehydrogenase: icd (CVAR_2249). Then: Oxalosuccinate <=> 2-Oxoglutarate + CO2 (R00268, EC 1.1.1.42). Catalysed by isocitrate dehydrogenase: icd. Alternatively: Isocitrate + NADP+ <=> 2-Oxoglutarate + CO2 + NADPH + H+ (R00267, EC 1.1.1.42). Catalysed by isocitrate dehydrogenase: icd.

[Reaction sequence 3]
(1) L-Glutamate => N-Acetyl-L-glutamate. Acetyl-CoA + L-Glutamate <=> CoA + N-Acetyl-L-glutamate (R00259, EC 2.3.1.1). Catalysed by glutamate N-acetyltransferase / amino-acid N-acetyltransferase: CVAR_1250; N-acetylglutamate synthase: CVAR_0465.
(2) N-Acetyl-L-glutamate => N-Acetyl-L-glutamate 5-phosphate. ATP + N-Acetyl-L-glutamate <=> ADP + N-Acetyl-L-glutamate 5-phosphate (R02649, EC 2.7.2.8). Catalysed by acetylglutamate kinase: CVAR_1251.
(3) N-Acetyl-L-glutamate 5-phosphate => N-Acetyl-L-glutamate 5-semialdehyde. N-Acetyl-L-glutamate 5-semialdehyde + Orthophosphate + NADP+ <=> N-Acetyl-L-glutamate 5-phosphate + NADPH + H+ (R03443, EC 1.2.1.38). Catalysed by N-acetyl-gamma-glutamyl-phosphate reductase: argC (CVAR_1249).
(4) N-Acetyl-L-glutamate 5-semialdehyde => N-Acetylornithine. N-Acetylornithine + 2-Oxoglutarate <=> N-Acetyl-L-glutamate 5-semialdehyde + L-Glutamate (R02283, EC 2.6.1.11). Catalysed by acetylornithine/N-succinyldiaminopimelate aminotransferase: CVAR_1252.
(5) N-Acetylornithine => L-Ornithine. N-Acetylornithine + L-Glutamate <=> L-Ornithine + N-Acetyl-L-glutamate (R02282, EC 2.3.1.35). Catalysed by glutamate N-acetyltransferase / amino-acid N-acetyltransferase: CVAR_1250.

[Reaction sequence 4]
(1) 3-Methyl-2-oxobutanoic acid + Acetyl-CoA => alpha-Isopropylmalate. alpha-Isopropylmalate + CoA <=> Acetyl-CoA + 3-Methyl-2-oxobutanoic acid + H2O (R01213, EC 2.3.3.13). Catalysed by 2-isopropylmalate synthase: leuA (CVAR_2506).
(2) alpha-Isopropylmalate => (2R,3S)-3-Isopropylmalate. alpha-Isopropylmalate <=> 2-Isopropylmaleate + H2O (R03968, EC 4.2.1.33). Catalysed by 3-isopropylmalate/(R)-2-methylmalate dehydratase large subunit: leuC (CVAR_1750); 3-isopropylmalate/(R)-2-methylmalate dehydratase small subunit: leuD (CVAR_1749). Then: (2R,3S)-3-Isopropylmalate <=> 2-Isopropylmaleate + H2O (R04001, EC 4.2.1.33). Catalysed by 3-isopropylmalate/(R)-2-methylmalate dehydratase large subunit: leuC; 3-isopropylmalate/(R)-2-methylmalate dehydratase small subunit: leuD.
(3) (2R,3S)-3-Isopropylmalate => 4-Methyl-2-oxopentanoate. (2R,3S)-3-Isopropylmalate + NAD+ <=> (2S)-2-Isopropyl-3-oxosuccinate + NADH + H+ (R04426, EC 1.1.1.85). Catalysed by 3-isopropylmalate dehydrogenase: CVAR_1228, leuB (CVAR_1770). Then: 4-Methyl-2-oxopentanoate + CO2 <=> (2S)-2-Isopropyl-3-oxosuccinate (R01652). Non-enzymatic.

[Reaction sequence 5 (genes listed for only part of it)]
(1) Pyruvate => (R)-2-Methylmalate. Reaction R07399. No gene is listed for this step.
(2) (R)-2-Methylmalate => 2-Methylmaleate. (R)-2-Methylmalate <=> 2-Methylmaleate + H2O (R03896, EC 4.2.1.35). Catalysed by 3-isopropylmalate/(R)-2-methylmalate dehydratase large subunit: leuC; 3-isopropylmalate/(R)-2-methylmalate dehydratase small subunit: leuD.
(3) 2-Methylmaleate => D-erythro-3-Methylmalate. 2-Methylmaleate + H2O <=> D-erythro-3-Methylmalate (R03898, EC 4.2.1.35). Catalysed by 3-isopropylmalate/(R)-2-methylmalate dehydratase large subunit: leuC; 3-isopropylmalate/(R)-2-methylmalate dehydratase small subunit: leuD.
(4) D-erythro-3-Methylmalate => 2-Oxobutanoate. 2-Oxobutanoate + CO2 + NADH + H+ <=> D-erythro-3-Methylmalate + NAD+ (R00994, EC 1.1.1.85). Catalysed by 3-isopropylmalate dehydrogenase: CVAR_1228, leuB.

[Further reactions]
  L-Aspartate => 4-Phospho-L-aspartate. ATP + L-Aspartate <=> ADP + 4-Phospho-L-aspartate (R00480, EC 2.7.2.4). Catalysed by aspartate kinase: lysC (CVAR_2500).
  4-Phospho-L-aspartate => L-Aspartate 4-semialdehyde. L-Aspartate 4-semialdehyde + Orthophosphate + NADP+ <=> 4-Phospho-L-aspartate + NADPH + H+ (R02291, EC 1.2.1.11). Catalysed by aspartate-semialdehyde dehydrogenase: asd (CVAR_2499).
  2-Oxoglutarate <=> L-Glutamate. L-Alanine + 2-Oxoglutarate <=> Pyruvate + L-Glutamate (R00258, EC 2.6.1.2). Catalysed by alanine-synthesizing transaminase: alaT (CVAR_0328), CVAR_1326.
  2-Oxoglutarate => Succinyl-CoA. 2-Oxoglutarate + CoA + NAD+ <=> Succinyl-CoA + CO2 + NADH + H+ (R08549, EC 1.2.1.105). Catalysed by dihydrolipoyl dehydrogenase: phdD (CVAR_0939), lpd (CVAR_2769); multifunctional 2-oxoglutarate metabolism enzyme: sucA (CVAR_1853).
  2-Oxoadipate => Glutaryl-CoA. 2-Oxoadipate + CoA + NAD+ <=> Glutaryl-CoA + CO2 + NADH + H+ (R01933, EC 1.2.1.-). Catalysed by dihydrolipoyl dehydrogenase: phdD, lpd.
  2-Oxoadipate <=> L-2-Aminoadipate. L-2-Aminoadipate + 2-Oxoglutarate <=> 2-Oxoadipate + L-Glutamate (R01939, EC 2.6.1.39). Catalysed by 2-aminoadipate transaminase: pdxR (CVAR_1679).
  Pyruvate => Acetyl-CoA. Pyruvate + CoA + NAD+ <=> Acetyl-CoA + CO2 + NADH + H+ (R00209, EC 1.2.1.104). Catalysed by pyruvate dehydrogenase E1 component subunit alpha: pdhA (CVAR_0936); pyruvate dehydrogenase E1 component subunit beta: pdhB (CVAR_0937); pyruvate dehydrogenase E1 component: aceE (CVAR_1084); dihydrolipoyl dehydrogenase: phdD, lpd; pyruvate dehydrogenase E2 component (dihydrolipoyllysine-residue acetyltransferase): phdC (CVAR_0938), sucB (CVAR_1123).
  (S)-2-Acetolactate => (R)-Acetoin. (S)-2-Acetolactate <=> (R)-Acetoin + CO2 (R02948, EC 4.1.1.5). Catalysed by acetolactate decarboxylase: alsD (CVAR_0273).
  3-Methyl-2-oxobutanoic acid => 2-Methylpropanoyl-CoA. 3-Methyl-2-oxobutanoic acid + CoA + NAD+ <=> 2-Methylpropanoyl-CoA + CO2 + NADH + H+ (R01210, EC 1.2.1.25). Catalysed by dihydrolipoyl dehydrogenase: phdD, lpd.
  2-Oxobutanoate <=> (S)-2-Aminobutanoate. (S)-2-Aminobutanoate + 2-Oxoglutarate <=> 2-Oxobutanoate + L-Glutamate (R10991, EC 2.6.1.42). Catalysed by branched-chain amino acid aminotransferase: ilvE.
  (S)-3-Methyl-2-oxopentanoic acid => (S)-2-Methylbutanoyl-CoA. (S)-3-Methyl-2-oxopentanoic acid + CoA + NAD+ <=> (S)-2-Methylbutanoyl-CoA + CO2 + NADH + H+ (R03171, EC 1.2.1.25). Catalysed by dihydrolipoyl dehydrogenase: phdD, lpd.
  alpha-Isopropylmalate => (2R,3S)-3-Isopropylmalate. (2R,3S)-3-Isopropylmalate <=> alpha-Isopropylmalate (R10170, EC 4.2.1.33). Catalysed by 3-isopropylmalate/(R)-2-methylmalate dehydratase large subunit: leuC; 3-isopropylmalate/(R)-2-methylmalate dehydratase small subunit: leuD.
  (2R,3S)-3-Isopropylmalate => 4-Methyl-2-oxopentanoate. (2R,3S)-3-Isopropylmalate + NAD+ <=> 4-Methyl-2-oxopentanoate + CO2 + NADH + H+ (R10052, EC 1.1.1.85). Catalysed by 3-isopropylmalate dehydrogenase: CVAR_1228, leuB.
  4-Methyl-2-oxopentanoate <=> L-Leucine. L-Leucine + 2-Oxoglutarate <=> 4-Methyl-2-oxopentanoate + L-Glutamate (R01090, EC 2.6.1.42). Catalysed by branched-chain amino acid aminotransferase: ilvE.
  4-Methyl-2-oxopentanoate => 3-Methylbutanoyl-CoA. 4-Methyl-2-oxopentanoate + CoA + NAD+ <=> 3-Methylbutanoyl-CoA + CO2 + NADH + H+ (R01651, EC 1.2.1.25). Catalysed by dihydrolipoyl dehydrogenase: phdD, lpd.
  L-Alanine <=> Pyruvate. L-Alanine + Glyoxylate <=> Pyruvate + Glycine (R00369, EC 2.6.1.-). Catalysed by 2-aminoadipate transaminase: pdxR.
  2-(2'-Methylthio)ethylmalic acid <=> 3-(2'-Methylthio)ethylmalic acid (R08620, EC 4.2.1.170). Catalysed by 3-isopropylmalate/(R)-2-methylmalate dehydratase large subunit: leuC.
  Links 2-Oxo-5-methylthiopentanoic acid and Homomethionine. 2-Oxo-5-methylthiopentanoic acid + L-Amino acid <=> Homomethionine + 2-Oxo acid (R08622, EC 2.6.1.-). Catalysed by branched-chain amino acid aminotransferase: ilvE.
  2-(3'-Methylthio)propylmalic acid <=> 3-(3'-Methylthio)propylmalic acid (R08624, EC 4.2.1.170). Catalysed by 3-isopropylmalate/(R)-2-methylmalate dehydratase large subunit: leuC.
  Links 2-Oxo-6-methylthiohexanoic acid and Dihomomethionine. 2-Oxo-6-methylthiohexanoic acid + L-Amino acid <=> Dihomomethionine + 2-Oxo acid (R08626, EC 2.6.1.-). Catalysed by branched-chain amino acid aminotransferase: ilvE.
  2-(4'-Methylthio)butylmalic acid <=> 3-(4'-Methylthio)butylmalic acid (R08628, EC 4.2.1.170). Catalysed by 3-isopropylmalate/(R)-2-methylmalate dehydratase large subunit: leuC.
  2-(5'-Methylthio)pentylmalic acid <=> 3-(5'-Methylthio)pentylmalic acid (R08634, EC 4.2.1.170). Catalysed by 3-isopropylmalate/(R)-2-methylmalate dehydratase large subunit: leuC.
  2-(6'-Methylthio)hexylmalic acid <=> 3-(6'-Methylthio)hexylmalic acid (R08641, EC 4.2.1.170). Catalysed by 3-isopropylmalate/(R)-2-methylmalate dehydratase large subunit: leuC.
  2-(7'-Methylthio)heptylmalic acid <=> 3-(7'-Methylthio)heptylmalic acid (R08645, EC 4.2.1.170). Catalysed by 3-isopropylmalate/(R)-2-methylmalate dehydratase large subunit: leuC.

The pathway described above: 2-Oxocarboxylic acid metabolism - Corynebacterium variabile
KEGG pathway cva01210
Class: Pathway map

[Modules complete in this genome]
  Valine/isoleucine biosynthesis, pyruvate => valine / 2-oxobutanoate => isoleucine (M00019)
  Ornithine biosynthesis, glutamate => ornithine (M00028)
  Citrate cycle, first carbon oxidation, oxaloacetate => 2-oxoglutarate (M00010)
  Citrate cycle, second carbon oxidation, 2-oxoglutarate => oxaloacetate (M00011)
  Leucine biosynthesis, 2-oxoisovalerate => 2-oxoisocaproate (M00432)
  Pyruvate oxidation, pyruvate => acetyl-CoA (M00307)
